AGORA2 Escherichia coli 2749250: Glycolysis/gluconeogenesis
Organism: Escherichia coli 2749250
38 reactions and 69 genes.

- H2O + Salicin 6-phosphate => 2-(Hydroxymethyl)phenol + D-Glucose 6-phosphate in the cytosol. 6-phospho-beta-glucosidase (EC 3.2.1.86), encoded by WP_000110316.1 or WP_000012618.1 or WP_001344773.1 or EC2749250_RS15950 or EC2749250_RS08460 or WP_000643231.1 or WP_001499693.1 or EC2749250_RS09460. MetaNetX MNXR68225.
- D-Glucose 6-phosphate <=> beta-D-glucose 6-phosphate in the cytosol. alpha-D-Glucose 6-phosphate ketol-isomerase (EC 5.3.1.9), encoded by WP_000790009.1 or EC2749250_RS03515. MetaNetX MNXR69084.
- beta-D-glucose 6-phosphate <=> D-Fructose 6-phosphate in the cytosol. beta-D-Glucose 6-phosphate ketol-isomerase (EC 5.3.1.9), encoded by WP_000790009.1 or EC2749250_RS03515. MetaNetX MNXR82946.
- ATP + D-Fructose 6-phosphate => ADP + D-Fructose 1,6-bisphosphate + H+ in the cytosol. Phosphofructokinase (EC 2.7.1.11), encoded by 1116011.3.1912_23.peg or 1116011.3.4265_22.peg. MetaNetX MNXR102507.
- D-Fructose 1,6-bisphosphate <=> Dihydroxyacetone phosphate + Glyceraldehyde 3-phosphate in the cytosol. Fructose-Bisphosphate Aldolase (EC 4.1.2.13), encoded by 1116011.3.2467_4.peg or 1116011.3.3341_5.peg. Rhea 14732; KEGG R01068; MetaNetX MNXR99459.
- Dihydroxyacetone phosphate <=> Glyceraldehyde 3-phosphate in the cytosol. Triose-Phosphate Isomerase (EC 5.3.1.1), encoded by 1116011.3.4269_45.peg. KEGG R01015; MetaNetX MNXR104918.
- Glyceraldehyde 3-phosphate + NAD+ + phosphate <=> 3-Phospho-D-glyceroyl phosphate + H+ + NADH in the cytosol. Glyceraldehyde-3-Phosphate Dehydrogenase (EC 1.2.1.12, 1.2.1.59), encoded by 1116011.3.1572_11.peg. Rhea 10303; KEGG R01061; MetaNetX MNXR100040.
- 3-Phospho-D-glyceroyl phosphate + H2O => 3-Phospho-D-glycerate + H+ + phosphate in the cytosol. Acylphosphatase (EC 3.6.1.7), encoded by EC2749250_RS18880. KEGG R01515; MetaNetX MNXR95410.
- 3-Phospho-D-glycerate + ATP <=> 3-Phospho-D-glyceroyl phosphate + ADP in the cytosol. Phosphoglycerate Kinase (EC 2.7.2.3), encoded by 1116011.3.3342_30.peg. Rhea 14804; KEGG R01512; MetaNetX MNXR102538.
- 3-Phospho-D-glyceroyl phosphate <=> 2,3-bisphosphonato-D-glycerate(5-) + H+ in the cytosol. Diphosphoglyceromutase (EC 5.4.2.4), encoded by EC2749250_RS12630 or EC2749250_RS13320. MetaNetX MNXR97765.
- D-Glycerate 2-phosphate <=> 3-Phospho-D-glycerate in the cytosol. Phosphoglycerate Mutase (EC 5.4.2.1, 5.4.2.11, 5.4.2.12), encoded by 1116011.3.4807_33.peg or 1116011.3.743_33.peg. Rhea 15904; KEGG R01518; MetaNetX MNXR102547.
- D-Fructose 1,6-bisphosphate + H2O => D-Fructose 6-phosphate + phosphate in the cytosol. Fructose-Bisphosphatase (EC 3.1.3.11), encoded by 1116011.3.3351_10.peg or 1116011.3.4275_10.peg or 1116011.3.4620_8.peg. MetaNetX MNXR99465.
- D-Glucose 6-phosphate <=> D-Fructose 6-phosphate in the cytosol. Glucose-6-Phosphate Isomerase (EC 5.3.1.9), encoded by 1116011.3.4369_27.peg. MetaNetX MNXR102535.
- beta D-Glucose 1-phosphate <=> beta-D-glucose 6-phosphate in the cytosol. phosphoglucomutase (EC 5.4.2.2), encoded by (EC2749250_RS16845 or WP_000775799.1) or (EC2749250_RS16845 or WP_000775799.1). MetaNetX MNXR6562.
- D-Glucose 1-phosphate <=> D-Glucose 6-phosphate in the cytosol. Phosphoglucomutase (EC 5.4.2.2, 5.4.2.5, 5.4.2.8), encoded by (EC2749250_RS20525 or WP_000974363.1) or (WP_000775799.1 or EC2749250_RS16845). KEGG R08639; MetaNetX MNXR102548.
- H2O + Salicin 6-phosphate => 2-(Hydroxymethyl)phenol + beta-D-glucose 6-phosphate in the cytosol. Salicin 6 phosphate glucohydrolase (EC 3.2.1.86), encoded by EC2749250_RS09690 or (WP_000110316.1 or WP_000012618.1 or EC2749250_RS09460 or WP_001344773.1 or EC2749250_RS15950 or WP_001499693.1 or WP_000643231.1 or EC2749250_RS08460) or (WP_001499693.1 or WP_000643231.1 or EC2749250_RS08460 or WP_001344773.1 or EC2749250_RS15950 or EC2749250_RS09460 or WP_000012618.1 or WP_000110316.1). MetaNetX MNXR54928.
- Arbutin 6-phosphate + H2O => D-Glucose 6-phosphate + Hydroquinone in the cytosol. Arbutin 6-phosphate glucohydrolase (EC 3.2.1.86), encoded by WP_000012618.1 or EC2749250_RS09460 or WP_000643231.1 or EC2749250_RS08460 or WP_001499693.1 or WP_001344773.1 or EC2749250_RS15950 or WP_000110316.1. MetaNetX MNXR80352.
- Arbutin 6-phosphate + H2O => beta-D-glucose 6-phosphate + Hydroquinone in the cytosol. Arbutin 6-phosphate glucohydrolase (EC 3.2.1.86), encoded by EC2749250_RS09690 or (WP_000012618.1 or WP_000643231.1 or WP_001499693.1 or EC2749250_RS08460 or WP_001344773.1 or EC2749250_RS15950 or EC2749250_RS09460 or WP_000110316.1) or (WP_000012618.1 or EC2749250_RS09460 or EC2749250_RS08460 or WP_000643231.1 or WP_001499693.1 or WP_001344773.1 or EC2749250_RS15950 or WP_000110316.1). MetaNetX MNXR79708.
- alpha-D-Hexose 1-phosphate <=> alpha-D-Hexose 6-phosphate in the cytosol. alpha-D-Hexose 1-phosphate 1,6-phosphomutase, encoded by WP_000775799.1 or EC2749250_RS16845.
- Ethanol + NAD+ <=> Acetaldehyde + H+ + NADH in the cytosol. alcohol dehydrogenase (ethanol) (EC 1.1.1.1, 1.1.1.71), encoded by (EC2749250_RS16225 or EC2749250_RS05180 or WP_001443420.1 or EC2749250_RS02195 or EC2749250_RS17315 or EC2749250_RS22175 or WP_000737335.1 or WP_001355796.1) or (EC2749250_RS17315 or EC2749250_RS02195 or WP_000737335.1 or WP_001355796.1 or EC2749250_RS22175 or EC2749250_RS16225 or EC2749250_RS05180 or WP_001443420.1). Rhea 25293; KEGG R00754; MetaNetX MNXR95725.
- Acetaldehyde + H2O + NAD+ => Acetate + 2 H+ + NADH in the cytosol. Aldehyde Dehydrogenase (Acetaldehyde, NAD) (EC 1.2.1.3, 1.2.1.5), encoded by WP_000183978.1 or WP_000153502.1 or WP_000115948.1 or WP_001075700.1. Rhea 25297; KEGG R00710; MetaNetX MNXR95749.
- Acetate + ATP + CoA => Acetyl-CoA + AMP + Diphosphate in the cytosol. Acetyl Coenzyme A Synthetase (EC 6.2.1.1), encoded by WP_000078239.1 or EC2749250_RS03285. Rhea 23179; KEGG R00235; MetaNetX MNXR95413.
- S-Acetyldihydrolipoamide + CoA <=> Acetyl-CoA + dihydrolipoamide in the cytosol. pyruvate dehydrogenase (dihydrolipoamide) reversible (EC 2.3.1.12), encoded by EC2749250_RS23270. MetaNetX MNXR55828.
- dihydrolipoamide + NAD+ => H+ + lipoamide + NADH in the cytosol. pyruvate dehydrogenase (dihydrolipoamide dehydrogenase) (EC 1.8.1.4), encoded by EC2749250_RS23265 or EC2749250_RS23265 or EC2749250_RS22305. MetaNetX MNXR55548.
- D-Glyceraldehyde + H2O + NAD+ => D-glycerate + 2 H+ + NADH in the cytosol. aldehyde dehydrogenase D glyceraldehyde NAD, encoded by WP_000183978.1 or WP_000153502.1 or WP_000115948.1 or WP_001075700.1.
- 6-Phospho-beta-D-glucosyl-(1,4)-D-glucose + H2O => D-Glucose 6-phosphate + D-glucose in the cytosol. 6-phospho-beta-glucosidase (EC 3.2.1.86), encoded by (WP_000012618.1 or EC2749250_RS09460 or WP_000643231.1 or WP_001499693.1 or EC2749250_RS08460 or WP_001344773.1 or EC2749250_RS15950 or WP_000110316.1) or (WP_000110316.1 or EC2749250_RS08460 or WP_000643231.1 or WP_001499693.1 or WP_001344773.1 or EC2749250_RS15950 or EC2749250_RS09460 or WP_000012618.1). MetaNetX MNXR93692.
- beta D-glucose <=> D-glucose in the cytosol. aldose 1-epimerase (glucose), reversible (EC 5.1.3.3), encoded by (WP_001167553.1 or EC2749250_RS20260) or EC2749250_RS20245. MetaNetX MNXR93728.
- ATP + D-glucose => ADP + D-Glucose 6-phosphate + H+ in the cytosol. Hexokinase (D-Glucose:ATP) (EC 2.7.1.1, 2.7.1.2), encoded by WP_000170353.1 or EC2749250_RS20375. Rhea 17828; KEGG R00299; MetaNetX MNXR100612.
- D-Glycerate 2-phosphate <=> H2O + Phosphoenolpyruvate in the cytosol. Enolase (EC 4.2.1.11), encoded by 1116011.3.3178_3.peg. Rhea 10167; KEGG R00658; MetaNetX MNXR97932.
- ADP + H+ + Phosphoenolpyruvate => ATP + Pyruvate in the cytosol. Pyruvate Kinase (EC 2.7.1.40), encoded by 1116011.3.1863_36.peg or 1116011.3.2057_36.peg. Rhea 18160; KEGG R00200; MetaNetX MNXR103371.
- L-lactate + NAD+ <=> H+ + NADH + Pyruvate in the cytosol. L-Lactate Dehydrogenase (EC 1.1.1.27), encoded by EC2749250_RS05085 or EC2749250_RS05085. Rhea 23447; KEGG R00703; MetaNetX MNXR101040.
- ATP + H2O + Pyruvate => AMP + 2 H+ + Phosphoenolpyruvate + phosphate in the cytosol. phosphoenolpyruvate synthase (EC 2.7.9.2), encoded by EC2749250_RS15080 or WP_001731045.1. MetaNetX MNXR4414.
- ATP + D-Fructose 1-phosphate => ADP + D-Fructose 1,6-bisphosphate + H+ in the cytosol. fructose-1-phosphate kinase (EC 2.7.1.56), encoded by (unknown gene and (EC2749250_RS12155 or WP_000091263.1)) or (EC2749250_RS20255 or WP_000053415.1). MetaNetX MNXR2301.
- D-Glucose 1-phosphate + H2O => D-glucose + phosphate in the cytosol. Glucose-1-phosphatase, irreversible, encoded by EC2749250_RS18720.
- ATP + D-Glucose 1-phosphate + H+ => ADP alpha-D-glucoside(2-) + Diphosphate in the cytosol. glucose-1-phosphate adenylyltransferase (EC 2.7.7.27), encoded by unknown gene and (EC2749250_RS05850 or WP_001731555.1). MetaNetX MNXR33815.
- ATP + beta D-glucose => ADP + beta-D-glucose 6-phosphate + H+ in the cytosol. ATPD-glucose 6-phosphotransferase (EC 2.7.1.1), encoded by WP_000170353.1 or EC2749250_RS20375. MetaNetX MNXR5673.
- 3-Phospho-D-erythronate <=> H2O + Phosphoenol-4-deoxy-3-tetrulosonate in the cytosol. 3-Phospho-D-erythronate hydro-lyase, encoded by WP_001399148.1 or EC2749250_RS11740.
- ATP + D-Tagatose 6-phosphate => ADP + H+ + D-Tagatose 1,6-biphosphate in the cytosol. Phosphofructokinase (EC 2.7.1.11), encoded by ((EC2749250_RS12155 or WP_000091263.1) and unknown gene) or EC2749250_RS04005 or (WP_000053415.1 or EC2749250_RS20255). MetaNetX MNXR4173.